One subsystem of Lactobacillus iners LEAF 3008A-a (Tjmoutinho/Lactobacillus), a genome-scale metabolic model of Lactobacillus iners: 11 reactions and 10 genes.
The model file names no subsystems; reactions are grouped by the subsystem or pathway that their identifiers have in BiGG, VMH, KEGG or MetaCyc, so a group may be only a fragment of its pathway.

1. ATP:D-ribose 5-phosphotransferase, EC 2.7.1.15
   ATP + D-Ribose ⇌ ADP + H+ + ribose-5-phosphate  (cytosol)
   Genes: 879304_._3_._peg_._909

2. ATP:D-ribose-5-phosphate diphosphotransferase, EC 2.7.6.1
   ATP + ribose-5-phosphate ⇌ AMP + H+ + PRPP  (cytosol)
   Genes: 879304_._3_._peg_._499 or 879304_._3_._peg_._567

3. D-Ribose 1,5-phosphomutase, EC 5.4.2.2, 5.4.2.7
   Ribose 1-phosphate ⇌ ribose-5-phosphate  (cytosol)
   Genes: 879304_._3_._peg_._378

4. ATP:(R)-glycerate 2-phosphotransferase, EC 2.7.1.-, 2.7.1.165, 2.7.1.31
   ATP + Glycerate ⇌ ADP + H+ + 2-Phospho-D-glycerate  (cytosol)
   Genes: 879304_._3_._peg_._845

5. Deoxyribokinase, EC 2.7.1.15
   ADP + H+ + deoxyribose-5-phosphate ⇌ ATP + Thyminose  (cytosol)
   Genes: 879304_._3_._peg_._909

6. beta-D-Glucose-6-phosphate:NADP+ 1-oxoreductase, EC 1.1.1.49
   NADP + beta-D-Glucose 6-phosphate ⇌ NADPH + H+ + 6-phospho-D-glucono-1-5-lactone  (cytosol)
   Genes: 879304_._3_._peg_._65

7. 6-Phospho-D-glucono-1,5-lactone lactonohydrolase, EC 3.1.1.31
   H2O + 6-phospho-D-glucono-1-5-lactone → H+ + 6-Phospho-D-gluconate  (cytosol)
   Genes: 879304_._3_._peg_._17

8. 6-Phospho-D-gluconate:NADP+ 2-oxidoreductase (decarboxylating), EC 1.1.1.351, 1.1.1.44
   NADP + 6-Phospho-D-gluconate → NADPH + CO2 + D-Ribulose5-phosphate  (cytosol)
   Genes: 879304_._3_._peg_._629

9. D-Ribulose-5-phosphate 3-epimerase, EC 5.1.3.1
   D-Ribulose5-phosphate ⇌ D-Xylulose5-phosphate  (cytosol)
   Genes: 879304_._3_._peg_._925

10. D-Xylulose 5-phosphate D-glyceraldehyde-3-phosphate-lyase (adding phosphate; acetyl-phosphate-forming), EC 4.1.2.22, 4.1.2.9
   Phosphate + D-Xylulose5-phosphate → H2O + Glyceraldehyde3-phosphate + Acetylphosphate  (cytosol)
   Genes: 879304_._3_._peg_._905

11. D-ribose-5-phosphate aldose-ketose-isomerase, EC 5.3.1.6
   D-Ribulose5-phosphate → ribose-5-phosphate  (cytosol)

Genes: 879304_._3_._peg_._909, 879304_._3_._peg_._925, 879304_._3_._peg_._845, 879304_._3_._peg_._17, 879304_._3_._peg_._499, 879304_._3_._peg_._567, 879304_._3_._peg_._629, 879304_._3_._peg_._905, 879304_._3_._peg_._65, 879304_._3_._peg_._378

Subsystem: Pentose phosphate pathway